AGORA2 Klebsiella pneumoniae 1191100241: Lysine metabolism
Organism: Klebsiella pneumoniae 1191100241
26 reactions and 19 genes.
Reactions are grouped by the subsystem they have in other AGORA2 strains.

reaction | equation | compartment | EC | gene rule | PMID
2OXOADOX: 2-oxodipate:lipoamide 2-oxidoreductase(decarboxylating and acceptor-succinylating) | 2-oxoadipate(2-) + CoA + NAD+ → CO2 + glutaryl-CoA(5-) + NADH | cytoplasm | - | WP_019725295.1 | -
ACCOALYS2: Lysine biosynthesis AAA pathway 2/AcetylCoA to Lysine | N2-Acetyl-L-aminoadipyl-delta-phosphate + NADPH → N2-Acetyl-L-aminoadipate semialdehyde + NADP+ + phosphate | cytoplasm | - | WP_002920570.1 or WP_002913227.1 or ISC_RS0120545 | -
CELYSOR: N2-(D-1-carboxylethyl)-L-lysine:NADP+ oxidoreductase (L-lysine-forming) | H2O + Lysopine + NADP+ ⇌ H+ + L-lysine + NADPH + Pyruvate | cytoplasm | - | WP_002890227.1 or ISC_RS0124625 | -
LYS6OR: L-Lysine:NAD+ 6-oxidoreductase (deaminating) | H2O + L-lysine + NAD+ ⇌ L-allysine + H+ + NADH + Ammonium | cytoplasm | - | ISC_RS0118490 | -
LYSAM: Lysine 2,3-aminomutase (EC 5.4.3.2) | L-lysine ⇌ (3S)-3,6-Diaminohexanoate | cytoplasm | 5.4.3.2 | ISC_RS0113300 | -
LYSDC: lysine decarboxylase | H+ + L-lysine → 1,5-Diaminopentane + CO2 | cytoplasm | 4.1.1.18 | ISC_RS0102095 or ISC_RS0123880 | -
DAPAT: Cadaverine aminotranferase | 1,5-Diaminopentane + 2-Oxoglutarate → L-glutamate + H2O + H+ + Piperideine | cytoplasm | - | - | -
26DAPLLATi: L,L-diaminopimelate aminotransferase (irreversible) | L-glutamate + H2O + H+ + 2,3,4,5-Tetrahydrodipicolinate → LL-2,6-Diaminoheptanedioate + 2-Oxoglutarate | cytoplasm | - | - | -
DAPE: diaminopimelate epimerase | LL-2,6-Diaminoheptanedioate ⇌ meso-2,6-Diaminoheptanedioate | cytoplasm | 5.1.1.7 | WP_002883394.1 or ISC_RS0123575 | -
ACEDIPIT: Acetyl-L,L-diaminopimelate aminotransferase | 2-Oxoglutarate + N6-Acetyl-LL-2,6-diaminoheptanedioate ⇌ N Acetyl L 2 amino 6 oxopimelate + L-glutamate | cytoplasm | 2.6.1.- | - | -
APTNAT: 5-aminopentanoate:2-oxoglutarate aminotransferase | 5-Aminopentanoate + 2-Oxoglutarate ⇌ L-glutamate + 5-Oxopentanoate | cytoplasm | 2.6.1.48 | - | -
SDPTA: succinyldiaminopimelate transaminase | 2-Oxoglutarate + N-Succinyl-LL-2,6-diaminoheptanedioate ⇌ L-glutamate + N-Succinyl-2-L-amino-6-oxoheptanedioate | cytoplasm | 2.6.1.17 | ISC_RS0119475 | -
OXPTNDH: glutarate-semialdehyde:NAD+ oxidoreductase | H2O + NAD+ + 5-Oxopentanoate ⇌ Glutarate + 2 H+ + NADH | cytoplasm | 1.2.1.20 | - | -
GLCOAS: glutaryl-CoA synthetase | ATP + CoA + Glutarate → ADP + glutaryl-CoA(5-) + phosphate | cytoplasm | 6.2.1.6 | - | -
PPRDNDH: Piperideine dehydrogenase | 2 H2O + NAD+ + Piperideine → 5-Aminopentanoate + H+ + NADH | cytoplasm | 1.5.1 | - | -
LYSR: Lysine racemase | L-lysine ⇌ D-lysine | cytoplasm | - | ISC_RS0116940 or ISC_RS0120040 | -
DAHAM: D-2,6-Diaminohexanoic acid 5,6-aminomutase | D-lysine ⇌ 2,5-Diaminohexanoate | cytoplasm | - | WP_002889272.1 | -
DHDPS: dihydrodipicolinate synthase | L-Aspartate 4-semialdehyde + Pyruvate → 2,3-Dihydrodipicolinate + 2 H2O + H+ | cytoplasm | 4.3.3.7 | - | -
DHDPRy: dihydrodipicolinate reductase (NADPH) | 2,3-Dihydrodipicolinate + H+ + NADPH → NADP+ + 2,3,4,5-Tetrahydrodipicolinate | cytoplasm | 1.3.1.26 | - | -
L2A6OD2s: 2,3,4,5-Tetrahydrodipicolinate conversion to L-2-Amino-6-oxopimelate (spontaneous) | H2O + H+ + 2,3,4,5-Tetrahydrodipicolinate → L-2-Amino-6-oxopimelate | cytoplasm | - | - | -
L2A6ODs: L-2-Amino-6-oxopimelate conversion to 2,3,4,5-Tetrahydrodipicolinate (spontaneous) | L-2-Amino-6-oxopimelate → H2O + H+ + 2,3,4,5-Tetrahydrodipicolinate | cytoplasm | - | - | -
THDPS: tetrahydrodipicolinate succinylase | H2O + Succinyl-CoA + 2,3,4,5-Tetrahydrodipicolinate → CoA + N-Succinyl-2-L-amino-6-oxoheptanedioate | cytoplasm | 2.3.1.117 | WP_002889295.1 or ISC_RS0123980 or WP_002889295.1 or ISC_RS0123980 | -
DAPDAi: N-acetyl-L,L-diaminopimelate deacetylase irreversible | H2O + N6-Acetyl-LL-2,6-diaminoheptanedioate → LL-2,6-Diaminoheptanedioate + Acetate | cytoplasm | - | - | -
HMR_6975: HMR 6975 | S-Adenosyl-L-methionine + Peptidyl-L-lysine → Protein N6-Methyl-L-Lysine + S-Adenosyl-L-homocysteine | cytoplasm | 2.1.1.43 | ISC_RS0110310 | -
HMR_6976: S-Adenosyl-L-Methionine:Cytochrome-C-L-Lysine N6-Methyltransferase | Protein N6-Methyl-L-Lysine + S-Adenosyl-L-methionine → Protein N6,N6-dimethyl-L-lysine + S-Adenosyl-L-homocysteine | cytoplasm | 2.1.1.43 | ISC_RS0110310 | -
SDPDS: succinyl-diaminopimelate desuccinylase | H2O + N-Succinyl-LL-2,6-diaminoheptanedioate → LL-2,6-Diaminoheptanedioate + Succinate | cytoplasm | 3.5.1.18 | - | -